A KEGG organism pathway
Organism: Campylobacter jejuni subsp. jejuni 00-2544 (Prokaryotes > Bacteria > Campylobacterota > Campylobacter)
Derived from the reference map by orthology, which does not show that the pathway is active here.

Reaction sequence 1:
1) Nitrate => Nitrite. Nitrite + Acceptor + H2O <=> Nitrate + Reduced acceptor (R00798, EC 1.7.99.-). Catalysed by nitrate reductase (cytochrome): N755_00800; nitrate reductase (cytochrome), electron transfer subunit: N755_00803. Alternatively: 2 Ferrocytochrome + Nitrate <=> 2 Ferricytochrome + Nitrite + H2O (R03071, EC 1.9.6.1). Catalysed by nitrate reductase (cytochrome): N755_00800.
2) Nitrite => Ammonia. Ammonia + 2 H2O + 6 Ferricytochrome c <=> Nitrite + 6 Ferrocytochrome c + 6 H+ (R05712, EC 1.7.2.2). Catalysed by nitrite reductase (cytochrome c-552): N755_01391; cytochrome c nitrite reductase small subunit: N755_01392.

Further reactions:
* Ammonia => L-Glutamine. ATP + L-Glutamate + Ammonia <=> ADP + Orthophosphate + L-Glutamine (R00253, EC 6.3.1.2). Catalysed by glutamine synthetase: N755_00726.
* L-Glutamate <=> Ammonia. L-Glutamate + NADP+ + H2O <=> 2-Oxoglutarate + Ammonia + NADPH + H+ (R00248, EC 1.4.1.13). Catalysed by glutamate synthase (NADPH) large chain: N755_00007; glutamate synthase (NADPH) small chain: N755_00009.
* L-Glutamine => L-Glutamate. 2 L-Glutamate + NADP+ <=> L-Glutamine + 2-Oxoglutarate + NADPH + H+ (R00114, EC 1.4.1.13). Catalysed by glutamate synthase (NADPH) large chain: N755_00007; glutamate synthase (NADPH) small chain: N755_00009.
* CO2 => HCO3-. HCO3- + H+ <=> CO2 + H2O (R10092, EC 4.2.1.1). Catalysed by carbonic anhydrase: N755_00274.
* 2-Nitropropane => Nitrite. Ethylnitronate + Oxygen + Reduced FMN <=> Acetaldehyde + Nitrite + FMN + H2O (R00025, EC 1.13.12.16). Catalysed by nitronate monooxygenase: N755_01270.
* Nitrile => Ammonia. Nitrile + 2 H2O <=> Carboxylate + Ammonia (R00540, EC 3.5.5.1). Catalysed by nitrilase: N755_01062.

Compounds on the reference map, across all species:
Oxygen; CO2; Ammonia; L-Glutamate; Formate; L-Glutamine; Nitrite; Carbamoyl phosphate; Hydroxylamine; Nitrate; HCO3-; Formamide; Nitric oxide; Nitrogen; Nitrile; Nitrous oxide; Cyanate; Carbamate; Hydrazine; Nitroalkane

This pathway is Nitrogen metabolism - Campylobacter jejuni subsp. jejuni 00-2544.
KEGG pathway cjen00910
Class: Metabolism > Energy metabolism

The biological process of the nitrogen cycle is a complex interplay among different microorganisms catalyzing different reactions, where nitrogen is found in various oxidation states ranging from +5 in nitrate to -3 in ammonia. The core nitrogen cycle involves four reduction pathways and two oxidation pathways. Nitrogen fixation is the process of reducing atmospheric molecular nitrogen to ammonia, a biologically useful reduced form incorporated into amino acids and other vital compounds. The ability of fixing atmospheric nitrogen by the nitrogenase enzyme complex is present in restricted prokaryotes (diazotrophs). The other reduction pathways are assimilatory nitrate reduction and dissimilatory nitrate reduction both for conversion to ammonia, and denitrification. Denitrification is a respiration in which nitrate or nitrite is reduced as a terminal electron acceptor under low oxygen or anoxic conditions, producing gaseous nitrogen compounds (N2, NO and N2O) to the atmosphere. The two oxidation pathways are nitrification and anaerobic ammonium oxidation (anammox). Nitrification is the oxidation of ammonia (NH3) with oxygen into nitrite followed by the oxidation of nitrite into nitrate. The first step is performed by ammonia-oxidizing microorganisms (e.g., Nitrosomonas and Nitrosococcus) and the second step by nitrite-oxidizing microorganisms (e.g., Nitrobacter). Anammox is a biochemical process of oxidizing ammonium (NH4+) into dinitrogen gas (N2) using nitrite as an electron acceptor. It occurs in the anammoxosome, a membrane bound compartment inside the cytoplasm, of anammox bacteria (e.g., Planctomycetes).

Modules complete in this genome:
* Dissimilatory nitrate reduction, nitrate => ammonia (M00530)

Related pathways:
* Arginine biosynthesis; Alanine, aspartate and glutamate metabolism; Cyanoamino acid metabolism; Glyoxylate and dicarboxylate metabolism; Methane metabolism; Other carbon fixation pathways
